Tryptophan metabolism in Ligilactobacillus salivarius CECT 5713
Subsystem of Lactobacillus salivarius CECT 5713 (Tjmoutinho/Lactobacillus), a genome-scale metabolic model of Ligilactobacillus salivarius CECT 5713. It holds 3 reactions and 2 genes.
The model file names no subsystems; reactions are grouped by the subsystem or pathway that their identifiers have in BiGG, VMH, KEGG or MetaCyc, so a group may be only a fragment of its pathway.

1. rxn03366, EC 1.2.1.-
   H2O + NADP + 5-(2'-Formylethyl)-4,6-dihydroxypicolinate ⇌ NADPH + 2 H+ + 5-(2'-Carboxyethyl)-4,6-dihydroxypicolinate  (cytosol)
   Genes: 712961_._3_._peg_._1813

2. rxn03365, EC 1.2.1.-
   H2O + NAD + 5-(2'-Formylethyl)-4,6-dihydroxypicolinate ⇌ NADH + 2 H+ + 5-(2'-Carboxyethyl)-4,6-dihydroxypicolinate  (cytosol)
   Genes: 712961_._3_._peg_._1813

3. Indole-3-acetamide amidohydrolase, EC 3.5.1.4
   H2O + Indole-3-acetamide → NH3 + Indoleacetate  (cytosol)
   Genes: 712961_._3_._peg_._1976

Genes: 712961_._3_._peg_._1813, 712961_._3_._peg_._1976